Glycosphingolipid metabolism in Homo sapiens
Subsystem of blankName (saracardoso/Metabolic_Models), a genome-scale metabolic model of Homo sapiens. It holds 21 reactions and 78 genes.

- glucosylceramide pool + H2O → ceramide pool + glucose in the lysosome. MAR00787 (EC 3.2.1.45), encoded by GBA1 or SAPCD1. Closed in the default model.
- dehydroepiandrosterone sulfate + H2O → dehydroepiandrosterone + H+ + sulfate in the cytosol. MAR00794 (EC 3.1.6.2), encoded by STS.
- H2O + SM pool → ceramide pool + H+ + phosphocholine in the lysosome. MAR00797 (EC 3.1.4.12), encoded by SMPD3 or SMPD2 or SMPD4 or SMPD1 or ENPP7. Closed in the default model.
- globoside + H2O → globotriaosylceramide + N-acetylgalactosamine in the lysosome. MAR00808 (EC 3.2.1.52), encoded by HEXB or HEXD or HEXA. Closed in the default model.
- globotriaosylceramide + H2O → galactose + LacCer pool in the lysosome. MAR00804 (EC 3.2.1.52), encoded by HEXB or HEXD or HEXA. Closed in the default model.
- GM1 + H2O → galactose + GM2 in the lysosome. MAR00832 (EC 3.2.1.23), encoded by LCT and GLB1L and GLB1 and TMPPE.
- GM2 + GM2A → GM2A-GM2 in the lysosome. MAR00835, encoded by GM2A. Closed in the default model.
- GM2A-GM2 + H2O → GM2A + GM3 + N-acetylgalactosamine in the lysosome. MAR00836 (EC 3.2.1.52), encoded by HEXB or HEXD or HEXA. Closed in the default model.
- GM3 + H2O → LacCer pool + N-acetylneuraminate in the lysosome. MAR00826 (EC 3.2.1.18), encoded by NEU2 or NEU3 or NEU4 or NEU1. Closed in the default model.
- H2O + psychosine → galactose + sphingosine in the lysosome. MAR00914 (EC 3.2.1.46), encoded by GALC. PMID 8281145.
- ceramide pool + UDP-galactose → D-galactosyl-N-acylsphingosine + H+ + UDP in the cytosol. MAR00919 (EC 2.4.1.45), encoded by UGT8. PMID 9125199, 423891, 423891, 423891, 9125199, 9125199.
- D-galactosyl-N-acylsphingosine + UDP-galactose → digalactosylceramide + H+ + UDP in the cytosol. MAR00924 (EC 2.4.1.-), encoded by GLT8D1 or B4GALT7 or PIGV or PIGB or POMGNT1 or B4GALT1 or UGGT2 or GALNTL5 or GALNT7 or B4GALT2 or A4GNT or B4GALT6 or PIGZ or GLT8D2 or B4GALT4 or GCNT7 or STT3A or UGGT1 or B4GALNT3 or PIGM or OGT or GBGT1 or B3GNT7 or B4GALT5 or B4GALT3 or B3GALT2 or B3GALNT2 or POGLUT1 or STT3B or B4GALNT2 or MGAT5B or B3GNT2 or B3GALT1 or FUT9 or POFUT3 or QTGAL or B3GNT4 or B3GNT5 or B3GNT8 or B3GNT3 or FUT7 or B4GALNT4 or B3GALT5 or B3GLCT or ALG1L1P or FUT4 or POFUT4 or B3GNT6 or GLT6D1 or MGAT4D or B3GNT9 or ALG1L2. PMID 7930586, 7930586, 7930586. Closed in the default model.
- ceramide pool + UDP-galactose → D-galactosyl-N-acylsphingosine + H+ + UDP in the Golgi apparatus. MAR00920 (EC 2.4.1.45), encoded by UGT8. PMID 9125199, 423891, 423891, 423891, 9125199, 9125199. Closed in the default model.
- D-galactosyl-N-acylsphingosine + UDP-galactose → digalactosylceramide + H+ + UDP in the Golgi apparatus. MAR00925 (EC 2.4.1.-), encoded by GLT8D1 or B4GALT7 or PIGV or PIGB or POMGNT1 or B4GALT1 or UGGT2 or GALNTL5 or GALNT7 or B4GALT2 or A4GNT or B4GALT6 or PIGZ or GLT8D2 or B4GALT4 or GCNT7 or STT3A or UGGT1 or B4GALNT3 or PIGM or OGT or GBGT1 or B3GNT7 or B4GALT5 or B4GALT3 or B3GALT2 or B3GALNT2 or POGLUT1 or STT3B or B4GALNT2 or MGAT5B or B3GNT2 or B3GALT1 or FUT9 or POFUT3 or QTGAL or B3GNT4 or B3GNT5 or B3GNT8 or B3GNT3 or FUT7 or B4GALNT4 or B3GALT5 or B3GLCT or ALG1L1P or FUT4 or POFUT4 or B3GNT6 or GLT6D1 or MGAT4D or B3GNT9 or ALG1L2. PMID 7930586, 7930586, 7930586. Closed in the default model.
- ceramide pool + UDP-galactose → D-galactosyl-N-acylsphingosine + H+ + UDP in the endoplasmic reticulum. MAR00921 (EC 2.4.1.45), encoded by UGT8. PMID 9125199, 423891, 423891, 423891, 9125199, 9125199. Closed in the default model.
- glucosylceramide pool + UDP-galactose → H+ + LacCer pool + UDP in the cytosol. MAR00926 (EC 2.4.1.-), encoded by GLT8D1 or B4GALT7 or PIGV or PIGB or POMGNT1 or B4GALT1 or UGGT2 or GALNTL5 or GALNT7 or B4GALT2 or A4GNT or B4GALT6 or PIGZ or GLT8D2 or B4GALT4 or GCNT7 or STT3A or UGGT1 or B4GALNT3 or PIGM or OGT or GBGT1 or B3GNT7 or B4GALT5 or B4GALT3 or B3GALT2 or B3GALNT2 or POGLUT1 or STT3B or B4GALNT2 or MGAT5B or B3GNT2 or B3GALT1 or FUT9 or POFUT3 or QTGAL or B3GNT4 or B3GNT5 or B3GNT8 or B3GNT3 or FUT7 or B4GALNT4 or B3GALT5 or B3GLCT or ALG1L1P or FUT4 or POFUT4 or B3GNT6 or GLT6D1 or MGAT4D or B3GNT9 or ALG1L2. PMID 11172001, 11172001, 11172001. Closed in the default model.
- UDP-galactose + ceramide pool → H+ + UDP + D-galactosyl-N-acylsphingosine in the extracellular. N-Acylsphingosine Galactosyltransferase (EC 2.4.1.47), no gene assigned. PMID 423891, 9125199. Closed in the default model.
- UDP-galactose + ceramide pool → H+ + UDP + D-galactosyl-N-acylsphingosine in the nucleus. N-Acylsphingosine Galactosyltransferase (EC 2.4.1.47), no gene assigned. PMID 423891, 9125199. Closed in the default model.
- H2O + sulfatide → D-galactosyl-N-acylsphingosine + H+ + sulfate in the lysosome. MAR00790 (EC 3.1.6.8), encoded by ARSD or ARSA or ARSL. Closed in the default model.
- D-galactosyl-N-acylsphingosine + PAPS → H+ + PAP + sulfatide in the lysosome. MAR00792 (EC 2.8.2.11), encoded by GAL3ST1. Closed in the default model.
- D-galactosyl-N-acylsphingosine + H2O → ceramide pool + glucose in the lysosome. MAR00793 (EC 3.2.1.46), encoded by GALC.